# Cardiolipin Biosynthesis CL(i-15:0/16:0/18:2(9Z,11Z)/25:0) (SMP0315898)

Organism: Mus musculus
Category: Metabolite Pathway / Metabolic

## Summary
Cardiolipin (CL) is an important component of the inner mitochondrial membrane where it constitutes about 20% of the total lipid composition. It is essential for the optimal function of numerous enzymes that are involved in mitochondrial energy metabolism (Wikipedia). Cardiolipin biosynthesis occurs mainly in the mitochondria, but there also exists an alternative synthesis route for CDP-diacylglycerol that takes place in the endoplasmic reticulum. This second route may supplement this pathway. All membrane-localized enzymes are coloured dark green in the image. First, dihydroxyacetone phosphate (or glycerone phosphate) from glycolysis is used by the cytosolic enzyme glycerol-3-phosphate dehydrogenase [NAD(+)] to synthesize sn-glycerol 3-phosphate. Second, the mitochondrial outer membrane enzyme glycerol-3-phosphate acyltransferase esterifies an acyl-group to the sn-1 position of sn-glycerol 3-phosphate to form 1-acyl-sn-glycerol 3-phosphate (lysophosphatidic acid or LPA). Third, the enzyme 1-acyl-sn-glycerol-3-phosphate acyltransferase converts LPA into phosphatidic acid (PA or 1,2-diacyl-sn-glycerol 3-phosphate) by esterifying an acyl-group to the sn-2 position of the glycerol backbone. PA is then transferred to the inner mitochondrial membrane to continue cardiolipin synthesis. Fourth, magnesium-dependent phosphatidate cytidylyltransferase catalyzes the conversion of PA into CDP-diacylglycerol. Fifth, CDP-diacylglycerol--glycerol-3-phosphate 3-phosphatidyltransferase synthesizes phosphatidylglycerophosphate (PGP). Sixth, phosphatidylglycerophosphatase and protein-tyrosine phosphatase dephosphorylates PGP to form phosphatidylglycerol (PG). Last, cardiolipin synthase catalyzes the synthesis of cardiolipin by transferring a phosphatidyl group from a second CDP-diacylglycerol to PG. It requires a divalent metal cation cofactor.

## Proteins
Glycerol-3-phosphate dehydrogenase [NAD(+)], cytoplasmic (Gpd1, P13707); Glycerol-3-phosphate dehydrogenase [NAD(+)], cytoplasmic (Gpd1, Q5DTS5); 1-Acyl-sn-glycerol-3-phosphate acyltransferase epsilon (Agpat5, Q9D1E8); 1-acyl-sn-glycerol-3-phosphate acyltransferase epsilon (Agpat5, Q8CGN6); Phosphatidate cytidylyltransferase 2 (Cds2, Q99L43); Phosphatidate cytidylyltransferase 2 (Cds2, Q6NSU1); CDP-diacylglycerol--glycerol-3-phosphate 3-phosphatidyltransferase, mitochondrial (Pgs1, Q8BHF7); CDP-diacylglycerol--glycerol-3-phosphate 3-phosphatidyltransferase, mitochondrial (Pgs1, Q8R4R7); Phosphatidylglycerophosphatase and protein-tyrosine phosphatase 1 (Ptpmt1, Q66GT5); Phosphatidylglycerophosphatase and protein-tyrosine phosphatase 1 (Ptpmt1, Q9D622); Glycerol-3-phosphate acyltransferase; Cardiolipin synthase

## Genes in the diagram
Gpam, Crls1

## Metabolites
Coenzyme A; Cytidine monophosphate; Cytidine triphosphate; Dihydroxyacetone phosphate; Glycerol 3-phosphate; Hydrogen Ion; Isopentadecanoyl-CoA; LysoPA(i-15:0/0:0); NAD; NADH; PA(i-15:0/16:0); PG(16:0/16:0); Phosphate; Pyrophosphate; Water

## Reactions among these elements
1. Dihydroxyacetone phosphate + NADH => Glycerol 3-phosphate + NAD; enzyme: Glycerol-3-phosphate dehydrogenase [NAD(+)], cytoplasmic (Gpd1)
2. Isopentadecanoyl-CoA + Glycerol 3-phosphate => Coenzyme A + LysoPA(i-15:0/0:0); enzyme: Glycerol-3-phosphate acyltransferase

## References
PMID 3027100, PMID 3755721, PMID 3015943, PMID 1721057, PMID 16682971, PMID 16141072